Folate Metabolism in an organism or community that the file does not name
Subsystem of ModelinRefCondition_fpram_c (bgoli/cbmpy-dev), a genome-scale metabolic model of an organism or community that the file does not name. It holds 12 reactions.
The model file names no subsystems; reactions are grouped by the subsystem or pathway that their identifiers have in BiGG, VMH, KEGG or MetaCyc, so a group may be only a fragment of its pathway.

- ATP + 2-Amino-4-hydroxy-6-hydroxymethyl-7,8-dihydropteridine -> H+ + AMP + 2-Amino-4-hydroxy-6-hydroxymethyl-7,8-dihydropteridine diphosphate in the cytosol. 2-amino-4-hydroxy-6-hydroxymethyldihydropteridine diphosphokinase, no gene assigned.
- 2-Amino-4-hydroxy-6-hydroxymethyl-7,8-dihydropteridine diphosphate + 4-Aminobenzoate -> Diphosphate + Dihydropteroate in the cytosol. dihydropteroate synthase (EC 2.5.1.15), no gene assigned.
- H+ + 5-Formyltetrahydrofolate <-> H2O + 5,10-Methenyltetrahydrofolate in the cytosol. aminomethyltransferase, no gene assigned.
- H2O + 5,10-Methenyltetrahydrofolate <-> H+ + 10-Formyltetrahydrofolate in the cytosol. methenyltetrahydrofolate cyclohydrolase (EC 1.5.1.15, 3.5.4.9), no gene assigned.
- H2O + 10-Formyltetrahydrofolate -> H+ + 5,6,7,8-Tetrahydrofolate + Formate in the cytosol. formyltetrahydrofolate deformylase (EC 3.5.1.10), no gene assigned.
- ATP + 5,6,7,8-Tetrahydrofolate + Formate -> ADP + Phosphate + 10-Formyltetrahydrofolate in the cytosol. formate-tetrahydrofolate ligase (EC 6.3.4.3), no gene assigned.
- NAD+ + 5,6,7,8-Tetrahydrofolate + Glycine -> NADH + CO2 + Ammonium + 5,10-Methylenetetrahydrofolate in the cytosol. Glycine Cleavage System (EC 1.4.4.2, 1.8.1.4, 2.1.2.10), no gene assigned.
- 2 H+ + NADH + 5,10-Methylenetetrahydrofolate -> NAD+ + 5-Methyltetrahydrofolate in the cytosol. 5,10-methylenetetrahydrofolate reductase (NADH) (EC 1.5.1.20), no gene assigned.
- NADP+ + 5,10-Methylenetetrahydrofolate -> NADPH + 5,10-Methenyltetrahydrofolate in the cytosol. methylenetetrahydrofolate dehydrogenase (NADP) (EC 1.5.1.5), no gene assigned.
- NAD+ + 5,10-Methylenetetrahydrofolate -> NADH + 5,10-Methenyltetrahydrofolate in the cytosol. methylenetetrahydrofolate dehydrogenase (NAD) (EC 1.5.1.15), no gene assigned.
- ATP + L-Glutamate + 5,6,7,8-Tetrahydrofolate <-> ADP + H+ + Phosphate + Tetrahydrofolyl-[Glu](2) in the cytosol. Tetrahydrofolate_L-glutamate gamma-ligase (ADP-forming) (EC 6.3.2.17), no gene assigned.
- NAD+ + H2O + Glycolaldehyde -> 2 H+ + NADH + Glycolate in the cytosol. Glycolaldehyde dehydrogenase (EC 1.2.1.21), no gene assigned.